A KEGG organism pathway
Organism: Achromobacter sp. JD417 (Prokaryotes > Bacteria > Betaproteobacteria > Achromobacter)
Genes are placed on KEGG's reference pathway by orthology. The organism may not use every step.
Only part of this genome's gene assignments is listed here.

Reactions
- L-Tyrosine <=> 3-(4-Hydroxyphenyl)pyruvate. L-Tyrosine + 2-Oxoglutarate <=> 3-(4-Hydroxyphenyl)pyruvate + L-Glutamate (R00734, EC 2.6.1.1, 2.6.1.9). Catalysed by aspartate aminotransferase: LN047_12230, LN047_25620; histidinol-phosphate aminotransferase: hisC (LN047_00910), hisC (LN047_07285), hisC (LN047_09015).

This pathway is Novobiocin biosynthesis - Achromobacter sp. JD417.
KEGG pathway achj00401
Class: Metabolism > Biosynthesis of other secondary metabolites
